temp_beforeGIMME (diCenzo-Lab/011_2023_Soybean_FBA): Reactions with no subsystem (part 13 of 17)
Organism: an organism or community that the file does not name
2411 reactions and 8792 genes.

- Root_CARBON-DIOXIDE + Root_D-RIBULOSE-15-P2 + Root_WATER → 2 Root_G3P + 2 Root_PROTON in the compartment p. Root_R_RIBULOSE-BISPHOSPHATE-CARBOXYLASE-RXN_p, encoded by Root_GN7V-41340 or Root_GN7V-44498 or Root_GN7V-45417 or Root_GN7V-46152 or Root_GN7V-46208 or Root_GN7V-46977 or Root_GN7V-49145 or Root_GN7V-49914 or Root_GN7V-52285 or Root_GN7V-55537 or Root_GN7V-56344 or Root_GN7V-63349.
- Root_2-PG ⇌ Root_G3P in the compartment p. Root_R_3PGAREARR-RXN_p, encoded by Root_GN7V-41742 or Root_GN7V-62483 or Root_GN7V-45448.
- Root_G3P + Root_NAD ⇌ Root_3-P-HYDROXYPYRUVATE + Root_NADH + Root_PROTON in the compartment p. Root_R_PGLYCDEHYDROG-RXN_p, encoded by Root_GN7V-44543 or Root_GN7V-48681 or Root_GN7V-56612 or Root_GN7V-60466 or Root_GN7V-63161.
- Root_3-P-HYDROXYPYRUVATE + Root_GLT → Root_2-KETOGLUTARATE + Root_3-P-SERINE in the compartment p. Root_R_PSERTRANSAM-RXN_p, encoded by Root_GN7V-66217 or Root_GN7V-40719 or Root_GN7V-59955 or Root_GN7V-62985.
- Root_2-KETOGLUTARATE + Root_GLN + 2 Root_PROTON + 2 Root_Reduced-ferredoxins → 2 Root_GLT + 2 Root_Oxidized-ferredoxins in the compartment p. Root_R_GLUTAMATE-SYNTHASE-FERREDOXIN-RXN_p, encoded by Root_GN7V-61857 or Root_GN7V-43205.
- Root_GLT + Root_IMIDAZOLE-ACETOL-P → Root_2-KETOGLUTARATE + Root_L-HISTIDINOL-P in the compartment p. Root_R_HISTAMINOTRANS-RXN_p, encoded by Root_GN7V-50429.
- Root_2-KETOGLUTARATE + Root_CPD-659 ⇌ Root_GLT + Root_PREPHENATE in the compartment p. Root_R_PREPHENATE-TRANSAMINE-RXN_p, encoded by Root_GN7V-55492 or Root_GN7V-63780 or Root_GN7V-48344 or Root_GN7V-50509 or Root_GN7V-62172 or Root_GN7V-48800.
- Root_ATP + Root_GLT + Root_NADPH + Root_PROTON → Root_ADP + Root_L-GLUTAMATE_GAMMA-SEMIALDEHYDE + Root_NADP + Root_Pi in the compartment p. Root_R_PROLINE-MULTI_p, no gene assigned.
- Root_L-DELTA1-PYRROLINE_5-CARBOXYLATE + Root_PROTON + Root_WATER ⇌ Root_L-GLUTAMATE_GAMMA-SEMIALDEHYDE in the compartment p. Root_R_SPONTPRO-RXN_p, no gene assigned.
- Root_GLC-6-P + Root_NADP → Root_D-6-P-GLUCONO-DELTA-LACTONE + Root_NADPH + Root_PROTON in the compartment p. Root_R_GLU6PDEHYDROG-RXN_p, encoded by Root_GN7V-45131 or Root_GN7V-46335 or Root_GN7V-47220 or Root_GN7V-49684 or Root_GN7V-53637 or Root_GN7V-55001 or Root_GN7V-57152 or Root_GN7V-60757 or Root_GN7V-61008 or Root_GN7V-63790.
- Root_D-6-P-GLUCONO-DELTA-LACTONE + Root_WATER → Root_CPD-2961 + Root_PROTON in the compartment p. Root_R_6PGLUCONOLACT-RXN_p, encoded by Root_GN7V-43815 or Root_GN7V-46258 or Root_GN7V-53560 or Root_GN7V-59532 or Root_GN7V-60776 or Root_GN7V-63712.
- Root_2-ACETO-2-HYDROXY-BUTYRATE + Root_NADPH + Root_PROTON → Root_1-KETO-2-METHYLVALERATE + Root_NADP in the compartment p. Root_R_ACETOOHBUTREDUCTOISOM-RXN_p, no gene assigned.
- Root_1-KETO-2-METHYLVALERATE → Root_2-KETO-3-METHYL-VALERATE + Root_WATER in the compartment p. Root_R_DIHYDROXYMETVALDEHYDRAT-RXN_p, no gene assigned.
- Root_Oleoyl-ACPs + Root_WATER → Root_ACP + Root_OLEATE-CPD + Root_PROTON in the compartment p. Root_R_3.1.2.14-RXN_p, encoded by Root_GN7V-58550 or Root_GN7V-63640 or Root_GN7V-57616 or Root_GN7V-60234 or Root_GN7V-46107 or Root_GN7V-62767 or Root_GN7V-48299 or Root_GN7V-48470 or Root_GN7V-54418 or Root_GN7V-59092 or Root_GN7V-52771 or Root_GN7V-40651.
- Root_ACP + Root_MALONYL-COA → Root_CO-A + Root_MALONYL-ACP in the compartment p. Root_R_MALONYL-COA-ACP-TRANSACYL-RXN_p, encoded by Root_GN7V-66194 or Root_GN7V-52895 or Root_GN7V-62419.
- Root_ACET + Root_ATP + Root_CO-A → Root_ACETYL-COA + Root_AMP + Root_PPI in the compartment p. Root_R_ACETATE--COA-LIGASE-RXN_p, encoded by Root_GN7V-64443 or Root_GN7V-64134 or Root_GN7V-62579 or Root_GN7V-55356 or Root_GN7V-54760 or Root_GN7V-64601 or Root_GN7V-66135 or Root_GN7V-66698 or Root_GN7V-45324 or Root_GN7V-45906 or Root_GN7V-48352 or Root_GN7V-52612 or Root_GN7V-53208 or Root_GN7V-61052.
- Root_ACETYL-COA + Root_ATP + Root_HCO3 → Root_ADP + Root_MALONYL-COA + Root_PROTON + Root_Pi in the compartment p. Root_R_ACETYL-COA-CARBOXYLTRANSFER-RXN_p, encoded by Root_GN7V-45360 or Root_GN7V-61331 or Root_GN7V-48703 or Root_GN7V-53174 or Root_GN7V-42384 or Root_GN7V-64177 or Root_GN7V-63156 or Root_GN7V-44892 or Root_GN7V-62788 or Root_GN7V-42756 or Root_GN7V-54808 or Root_GN7V-41209 or Root_GN7V-58839 or Root_GN7V-46696 or Root_GN7V-64824 or Root_GN7V-65108 or Root_GN7V-66203 or Root_GN7V-66686 or Root_GN7V-66858 or Root_GN7V-66982.
- Root_MALONYL-COA + Root_PROTON + Root_Palmitoyl-ACPs → Root_3-oxo-stearoyl-ACPs + Root_CARBON-DIOXIDE + Root_CO-A in the compartment p. Root_R_RXN-9632_p, no gene assigned.
- Root_3-oxo-stearoyl-ACPs + Root_NADPH + Root_PROTON → Root_NADP + Root_R-3-hydroxystearoyl-ACPs in the compartment p. Root_R_RXN-9633_p, no gene assigned.
- Root_MAL + Root_NADP → Root_CARBON-DIOXIDE + Root_NADPH + Root_PYRUVATE in the compartment p. Root_R_MALIC-NADP-RXN_p, encoded by Root_GN7V-66052 or Root_GN7V-42245 or Root_GN7V-44256 or Root_GN7V-51054 or Root_GN7V-52713 or Root_GN7V-53121 or Root_GN7V-54579 or Root_GN7V-54855 or Root_GN7V-56733 or Root_GN7V-57208 or Root_GN7V-57420 or Root_GN7V-58296 or Root_GN7V-62030 or Root_GN7V-63610.
- Root_HCO3 + Root_PROTON ⇌ Root_CARBON-DIOXIDE + Root_WATER in the compartment p. Root_R_RXN0-5224_p, no gene assigned.
- Root_Linolenoyl-ACPs + Root_WATER → Root_ACP + Root_LINOLENIC_ACID + Root_PROTON in the compartment p. Root_R_Alpha-Linolenoyl-ACP-hydrolase_p, no gene assigned.
- Root_2-OXOBUTANOATE + Root_PROTON + Root_PYRUVATE → Root_2-ACETO-2-HYDROXY-BUTYRATE + Root_CARBON-DIOXIDE in the compartment p. Root_R_ACETOOHBUTSYN-RXN_p, no gene assigned.
- Root_L-BETA-ASPARTYL-P + Root_NADPH + Root_PROTON → Root_L-ASPARTATE-SEMIALDEHYDE + Root_NADP + Root_Pi in the compartment p. Root_R_ASPARTATE-SEMIALDEHYDE-DEHYDROGENASE-RXN_p, encoded by Root_GN7V-45187 or Root_GN7V-50871.
- Root_L-ASPARTATE-SEMIALDEHYDE + Root_PYRUVATE → Root_2-3-DIHYDRODIPICOLINATE + Root_PROTON + 2 Root_WATER in the compartment p. Root_R_DIHYDRODIPICSYN-RXN_p, encoded by Root_GN7V-58264 or Root_GN7V-47804 or Root_GN7V-46484 or Root_GM-DAPA.
- Root_2-3-DIHYDRODIPICOLINATE + Root_NADPH + Root_PROTON → Root_DELTA1-PIPERIDEINE-2-6-DICARBOXYLATE + Root_NADP in the compartment p. Root_R_DIHYDROPICRED-RXN-(NADP)_p, encoded by Root_GN7V-41862 or Root_GN7V-56626.
- Root_2-KETOGLUTARATE + Root_LL-DIAMINOPIMELATE ⇌ Root_DELTA1-PIPERIDEINE-2-6-DICARBOXYLATE + Root_GLT + Root_PROTON + Root_WATER in the compartment p. Root_R_RXN-7737_p, encoded by Root_GN7V-42272 or Root_GN7V-43216 or Root_GN7V-50689 or Root_GN7V-55420 or Root_GN7V-58852 or Root_GN7V-63965.
- Root_5-P-BETA-D-RIBOSYL-AMINE + Root_GLT + Root_PPI ⇌ Root_GLN + Root_PRPP + Root_WATER in the compartment p. Root_R_PRPPAMIDOTRANS-RXN_p, encoded by Root_GN7V-43293 or Root_GN7V-44216 or Root_GN7V-44908 or Root_GN7V-46779 or Root_GN7V-62280.
- 2 Root_ATP + Root_GLN + Root_HCO3 + Root_WATER → 2 Root_ADP + Root_CARBAMOYL-P + Root_GLT + 2 Root_PROTON + Root_Pi in the compartment p. Root_R_CARBPSYN-RXN_p, encoded by Root_GN7V-62829 or Root_GN7V-62090 or Root_GN7V-64537 or Root_GN7V-65751 or Root_GN7V-65991 or Root_GN7V-43803 or Root_GN7V-46118 or Root_GN7V-48118 or Root_GN7V-49924.
- Root_CARBAMOYL-P + Root_L-ASPARTATE → Root_CARBAMYUL-L-ASPARTATE + Root_PROTON + Root_Pi in the compartment p. Root_R_ASPCARBTRANS-RXN_p, encoded by Root_GN7V-41152 or Root_GN7V-41719 or Root_GN7V-48279 or Root_GN7V-49752 or Root_GN7V-57256.
- Root_CARBAMYUL-L-ASPARTATE + Root_PROTON → Root_DI-H-OROTATE + Root_WATER in the compartment p. Root_R_DIHYDROOROT-RXN_p, encoded by Root_GN7V-40596 or Root_GN7V-55078 or Root_GN7V-59501.
- Root_L-CYSTATHIONINE + Root_WATER → Root_AMMONIUM + Root_HOMO-CYS + Root_PYRUVATE in the compartment p. Root_R_CYSTATHIONINE-BETA-LYASE-RXN_p, encoded by Root_GN7V-49351 or Root_GN7V-43158 or Root_GN7V-41494.
- Root_5-METHYL-THF + Root_HOMO-CYS → Root_MET + Root_THF in the compartment p. Root_R_HOMOCYSMETB12-RXN_p, no gene assigned.
- Root_SER + Root_THF ⇌ Root_GLY + Root_METHYLENE-THF + Root_WATER in the compartment p. Root_R_GLYOHMETRANS-RXN_p, encoded by Root_GN7V-64595 or Root_GN7V-65272 or Root_GN7V-66551 or Root_GN7V-41277 or Root_GN7V-43993 or Root_GN7V-46375 or Root_GN7V-47833 or Root_GN7V-48482 or Root_GN7V-51431 or Root_GN7V-52617 or Root_GN7V-52972 or Root_GN7V-54123 or Root_GN7V-56574 or Root_GN7V-59189 or Root_GN7V-60271 or Root_GN7V-61285 or Root_GN7V-63027 or Root_GN7V-63134 or Root_GN7V-63905.
- Root_5-P-BETA-D-RIBOSYL-AMINE + Root_ATP + Root_GLY → Root_5-PHOSPHO-RIBOSYL-GLYCINEAMIDE + Root_ADP + Root_PROTON + Root_Pi in the compartment p. Root_R_GLYRIBONUCSYN-RXN_p, encoded by Root_GN7V-62561.
- Root_10-FORMYL-THF + Root_5-PHOSPHO-RIBOSYL-GLYCINEAMIDE → Root_5-P-RIBOSYL-N-FORMYLGLYCINEAMIDE + Root_PROTON + Root_THF in the compartment p. Root_R_GART-RXN_p, encoded by Root_GN7V-41026 or Root_GN7V-60562.
- Root_5-P-RIBOSYL-N-FORMYLGLYCINEAMIDE + Root_ATP + Root_GLN + Root_WATER → Root_5-PHOSPHORIBOSYL-N-FORMYLGLYCINEAMIDINE + Root_ADP + Root_GLT + Root_PROTON + Root_Pi in the compartment p. Root_R_FGAMSYN-RXN_p, encoded by Root_GN7V-41482 or Root_GN7V-62478.
- Root_5-PHOSPHORIBOSYL-N-FORMYLGLYCINEAMIDINE + Root_ATP → Root_5-PHOSPHORIBOSYL-5-AMINOIMIDAZOLE + Root_ADP + Root_PROTON + Root_Pi in the compartment p. Root_R_AIRS-RXN_p, encoded by Root_GN7V-55901 or Root_GN7V-58031.
- Root_CPD-659 + Root_PROTON → Root_CARBON-DIOXIDE + Root_PHE + Root_WATER in the compartment p. Root_R_CARBOXYCYCLOHEXADIENYL-DEHYDRATASE-RXN_p, encoded by Root_GN7V-58461 or Root_GN7V-49901 or Root_GN7V-55378 or Root_GN7V-54728 or Root_GN7V-52589 or Root_GN7V-55523 or Root_GN7V-55750 or Root_GN7V-60648 or Root_GN7V-65444 or Root_GN7V-43360 or Root_GN7V-45036.
- Root_ERYTHROSE-4P + Root_PHOSPHO-ENOL-PYRUVATE + Root_WATER → Root_3-DEOXY-D-ARABINO-HEPTULOSONATE-7-P + Root_Pi in the compartment p. Root_R_DAHPSYN-RXN_p, encoded by Root_GN7V-41038 or Root_GN7V-48419 or Root_GN7V-60346 or Root_GN7V-63304.
- Root_3-DEOXY-D-ARABINO-HEPTULOSONATE-7-P → Root_DEHYDROQUINATE + Root_Pi in the compartment p. Root_R_3-DEHYDROQUINATE-SYNTHASE-RXN_p, encoded by Root_GN7V-40488 or Root_GN7V-40498.
- Root_DEHYDROQUINATE → Root_3-DEHYDRO-SHIKIMATE + Root_WATER in the compartment p. Root_R_3-DEHYDROQUINATE-DEHYDRATASE-RXN_p, encoded by Root_GN7V-52609 or Root_GN7V-58930 or Root_GN7V-59393 or Root_GN7V-63374 or Root_GN7V-64219.
- Root_3-DEHYDRO-SHIKIMATE + Root_NADPH + Root_PROTON → Root_NADP + Root_SHIKIMATE in the compartment p. Root_R_SHIKIMATE-5-DEHYDROGENASE-RXN_p, encoded by Root_GN7V-58930 or Root_GN7V-59393 or Root_GN7V-52609 or Root_GN7V-63374 or Root_GN7V-64219.
- Root_CPD-659 + Root_NADP → Root_CARBON-DIOXIDE + Root_NADPH + Root_TYR in the compartment p. Root_R_RXN-5682_p, encoded by Root_GN7V-41946 or Root_GN7V-42156 or Root_GN7V-45388 or Root_GN7V-45390 or Root_GN7V-46738 or Root_GN7V-54515 or Root_GN7V-55832 or Root_GN7V-56715.
- Root_DEOXYXYLULOSE-5P + Root_NADPH + Root_PROTON → Root_2-C-METHYL-D-ERYTHRITOL-4-PHOSPHATE + Root_NADP in the compartment p. Root_R_DXPREDISOM-RXN_p, encoded by Root_GN7V-44070 or Root_GN7V-52983 or Root_GN7V-42877 or Root_GN7V-56658 or Root_GN7V-62735.
- Root_NADPH + Root_OXIDIZED-GLUTATHIONE + Root_PROTON → 2 Root_GLUTATHIONE + Root_NADP in the compartment p. Root_R_GLUTATHIONE-REDUCT-NADPH-RXN_p, encoded by Root_GN7V-65802 or Root_GN7V-67290 or Root_GN7V-43768 or Root_GN7V-49552 or Root_GN7V-51135 or Root_GN7V-58185 or Root_GN7V-60196.
- Root_APS + 2 Root_GLUTATHIONE → Root_AMP + Root_OXIDIZED-GLUTATHIONE + 2 Root_PROTON + Root_SO3 in the compartment p. Root_R_1.8.4.9-RXN_p, no gene assigned.
- Root_MESO-DIAMINOPIMELATE + Root_PROTON → Root_CARBON-DIOXIDE + Root_LYS in the compartment p. Root_R_DIAMINOPIMDECARB-RXN_p, encoded by Root_GN7V-48527 or Root_GN7V-49007 or Root_GN7V-52951 or Root_GN7V-58859.
- Root_GAP + Root_PROTON + Root_PYRUVATE → Root_CARBON-DIOXIDE + Root_DEOXYXYLULOSE-5P in the compartment p. Root_R_DXS-RXN_p, encoded by Root_GN7V-41974 or Root_GN7V-44070 or Root_GN7V-48057 or Root_GN7V-48821 or Root_GN7V-49960 or Root_GN7V-52983 or Root_GN7V-53395 or Root_GN7V-55079 or Root_GN7V-55866 or Root_GN7V-57751 or Root_GN7V-60312 or Root_GN7V-62289 or Root_GN7V-63125.
- Root_GLYOX + Root_NADPH + Root_PROTON → Root_GLYCOLLATE + Root_NADP in the compartment p. Root_R_GLYOXYLATE-REDUCTASE-NADP+-RXN_p, encoded by Root_GN7V-64068 or Root_GN7V-56462 or Root_GN7V-64381 or Root_GN7V-60593 or Root_GN7V-42099 or Root_GN7V-41339 or Root_GN7V-60785 or Root_GN7V-45870.
- Root_L-ASPARTATE-SEMIALDEHYDE + Root_NADH + Root_PROTON → Root_HOMO-SER + Root_NAD in the compartment p. Root_R_HOMOSERDEHYDROG-RXN-NAD_p, encoded by Root_GN7V-44119 or Root_GN7V-48979 or Root_GN7V-44712 or Root_GN7V-49052 or Root_GN7V-64126.
- Root_ATP + Root_HOMO-SER → Root_ADP + Root_O-PHOSPHO-L-HOMOSERINE + Root_PROTON in the compartment p. Root_R_HOMOSERKIN-RXN_p, encoded by Root_GN7V-66533 or Root_GN7V-62296.
- Root_CYS + Root_O-PHOSPHO-L-HOMOSERINE → Root_L-CYSTATHIONINE + Root_Pi in the compartment p. Root_R_CYSPH-RXN_p, encoded by Root_GN7V-45768 or Root_GN7V-53853 or Root_GN7V-61827.
- Root_O-PHOSPHO-L-HOMOSERINE + Root_WATER → Root_Pi + Root_THR in the compartment p. Root_R_THRESYN-RXN_p, encoded by Root_GN7V-43320 or Root_GN7V-56345 or Root_GN7V-61626.
- Root_CARBOXYPHENYLAMINO-DEOXYRIBULOSE-P + Root_PROTON → Root_CARBON-DIOXIDE + Root_INDOLE-3-GLYCEROL-P + Root_WATER in the compartment p. Root_R_IGPSYN-RXN_p, encoded by Root_GN7V-47453 or Root_GN7V-63150.
- Root_INDOLE-3-GLYCEROL-P → Root_GAP + Root_INDOLE in the compartment p. Root_R_RXN0-2381_p, encoded by Root_GN7V-56753 or Root_GN7V-56577 or Root_GN7V-63395 or Root_GN7V-49636 or Root_GN7V-59000 or Root_GN7V-50066 or Root_GN7V-43081 or Root_GN7V-53307.
- Root_D-SEDOHEPTULOSE-7-P + Root_GAP ⇌ Root_RIBOSE-5P + Root_XYLULOSE-5-PHOSPHATE in the compartment p. Root_R_1TRANSKETO-RXN_p, encoded by Root_GN7V-52131 or Root_GN7V-41794 or Root_GN7V-57735 or Root_GN7V-49313 or Root_GN7V-54496.
- Root_ATP + Root_RIBOSE-5P → Root_AMP + Root_PROTON + Root_PRPP in the compartment p. Root_R_PRPPSYN-RXN_p, encoded by Root_GN7V-40519 or Root_GN7V-40545 or Root_GN7V-41199 or Root_GN7V-42011 or Root_GN7V-49448 or Root_GN7V-52088 or Root_GN7V-56598 or Root_GN7V-61153.
- Root_ASCORBATE + Root_HYDROGEN-PEROXIDE + Root_PROTON → Root_L-DEHYDRO-ASCORBATE + 2 Root_WATER in the compartment p. Root_R_L-ASCORBATE-PEROXIDASE-RXN_p, encoded by Root_GN7V-59729 or Root_GN7V-41364.
- 2 Root_GLUTATHIONE + Root_L-DEHYDRO-ASCORBATE → Root_ASCORBATE + Root_OXIDIZED-GLUTATHIONE + Root_PROTON in the compartment p. Root_R_1.8.5.1-RXN_p, encoded by Root_GN7V-48942 or Root_GN7V-52337 or Root_GN7V-63623 or Root_GN7V-64803 or Root_GN7V-65178 or Root_GN7V-65483 or Root_GN7V-65850 or Root_GN7V-65899 or Root_GN7V-66048 or Root_GN7V-66098 or Root_GN7V-66117 or Root_GN7V-66372 or Root_GN7V-66404 or Root_GN7V-66953 or Root_GN7V-67173 or Root_GN7V-63573.
- 2 Root_ASCORBATE + Root_HYDROGEN-PEROXIDE + 2 Root_PROTON → 2 Root_CPD-318 + 2 Root_WATER in the compartment p. Root_R_RXN-3521_p, encoded by Root_GN7V-64993 or Root_GN7V-66229 or Root_GN7V-66646 or Root_GN7V-66899 or Root_GN7V-67004 or Root_GN7V-41364 or Root_GN7V-41889 or Root_GN7V-44035 or Root_GN7V-46867 or Root_GN7V-51371 or Root_GN7V-51428 or Root_GN7V-51969 or Root_GN7V-53242 or Root_GN7V-56637 or Root_GN7V-57833 or Root_GN7V-59729 or Root_GN7V-61834 or Root_GN7V-63811.
- 2 Root_CPD-318 + Root_NADPH → 2 Root_ASCORBATE + Root_NADP + Root_PROTON in the compartment p. Root_R_RXN-3522_p, encoded by Root_GN7V-44811 or Root_GN7V-50498.
- Root_Linoleoyl-ACPs + Root_OXYGEN-MOLECULE + 2 Root_PROTON + 2 Root_Reduced-ferredoxins → Root_Linolenoyl-ACPs + 2 Root_Oxidized-ferredoxins + 2 Root_WATER in the compartment p. Root_R_Linolenoyl-ACP-desaturase_p, no gene assigned.
- Root_L-HISTIDINOL-P + Root_WATER → Root_HISTIDINOL + Root_Pi in the compartment p. Root_R_HISTIDPHOS-RXN_p, encoded by Root_GN7V-62723 or Root_GN7V-41122.
- Root_HISTIDINOL + 2 Root_NAD + Root_WATER → Root_HIS + 2 Root_NADH + 3 Root_PROTON in the compartment p. Root_R_RXN-8001_p, encoded by Root_GN7V-64973 or Root_GN7V-42392 or Root_GN7V-55818 or Root_GN7V-61942.
- Root_MAL + Root_NAD ⇌ Root_NADH + Root_OXALACETIC_ACID + Root_PROTON in the compartment p. Root_R_MALATE-DEH-RXN_p, encoded by Root_GN7V-64411 or Root_GN7V-63744 or Root_GN7V-62670 or Root_GN7V-61234 or Root_GN7V-60222 or Root_GN7V-58493 or Root_GN7V-55246 or Root_GN7V-52413 or Root_GN7V-51674 or Root_GN7V-43584 or Root_GN7V-43515 or Root_GN7V-41749 or Root_GN7V-41749 or Root_GN7V-43515 or Root_GN7V-43584 or Root_GN7V-51674 or Root_GN7V-52413 or Root_GN7V-55246 or Root_GN7V-58493 or Root_GN7V-60222 or Root_GN7V-61234 or Root_GN7V-62670 or Root_GN7V-63744 or Root_GN7V-64411.
- Root_L-DELTA1-PYRROLINE_5-CARBOXYLATE + Root_NADH + 2 Root_PROTON → Root_NAD + Root_PRO in the compartment p. Root_R_PYRROLINECARBREDUCT-RXN-NAD_p, encoded by Root_GN7V-47126 or Root_GN7V-56268.
- Root_FORMATE + Root_NAD → Root_CARBON-DIOXIDE + Root_NADH in the compartment p. Root_R_1.2.1.2-RXN_p, encoded by Root_GN7V-41395 or Root_GN7V-41522 or Root_GN7V-58060.
- Root_NADH + Root_Octadec-2-enoyl-ACPs + Root_PROTON → Root_NAD + Root_Stearoyl-ACPs in the compartment p. Root_R_RXN-9635_p, encoded by Root_GN7V-46389 or Root_GN7V-45053 or Root_GN7V-40755 or Root_GN7V-51787.
- Root_OXYGEN-MOLECULE + 2 Root_PROTON + 2 Root_Reduced-ferredoxins + Root_Stearoyl-ACPs → Root_Oleoyl-ACPs + 2 Root_Oxidized-ferredoxins + 2 Root_WATER in the compartment p. Root_R_RXN-7903_p, no gene assigned.
- Root_OXYGEN-MOLECULE + Root_Oleoyl-ACPs + 2 Root_PROTON + 2 Root_Reduced-ferredoxins → Root_Linoleoyl-ACPs + 2 Root_Oxidized-ferredoxins + 2 Root_WATER in the compartment p. Root_R_Linoleoyl-ACP-desaturase_p, no gene assigned.
- Root_Linoleoyl-ACPs + Root_WATER → Root_ACP + Root_LINOLEIC_ACID + Root_PROTON in the compartment p. Root_R_Linoleoyl-ACP-hydrolase_p, no gene assigned.
- Root_OROTIDINE-5-PHOSPHATE + Root_PROTON → Root_CARBON-DIOXIDE + Root_UMP in the compartment p. Root_R_OROTPDECARB-RXN_p, encoded by Root_GN7V-65730 or Root_GN7V-47880 or Root_GN7V-50831 or Root_GN7V-51377 or Root_GN7V-57705 or Root_GN7V-59686.
- Root_ATP + Root_UMP → Root_ADP + Root_UDP in the compartment p. Root_R_UMPKI-RXN_p, encoded by Root_GN7V-54701 or Root_GN7V-57850.
- Root_ATP + Root_UDP → Root_ADP + Root_UTP in the compartment p. Root_R_UDPKIN-RXN_p, encoded by Root_GN7V-52215 or Root_GN7V-45814 or Root_GN7V-63860 or Root_GN7V-56959.
- Root_L-DELTA1-PYRROLINE_5-CARBOXYLATE + Root_NADPH + 2 Root_PROTON → Root_NADP + Root_PRO in the compartment p. Root_R_PYRROLINECARBREDUCT-RXN-NADP_p, encoded by Root_GN7V-47126 or Root_GN7V-56268.
- Root_Mg-PROTOPORPHYRIN-MONOMETHYL-ESTER + Root_NADPH + Root_OXYGEN-MOLECULE + Root_PROTON → Root_13-HYDROXY-MAGNESIUM-PROTOPORP + Root_NADP + Root_WATER in the compartment p. Root_R_RXN-5282_p, encoded by Root_GN7V-65070 or Root_GN7V-67011 or Root_GN7V-47932 or Root_GN7V-64080.
- Root_13-HYDROXY-MAGNESIUM-PROTOPORP + Root_NADPH + Root_OXYGEN-MOLECULE + Root_PROTON → Root_131-OXO-MAGNESIUM-PROTOPORPHYRIN-IX-13-M + Root_NADP + 2 Root_WATER in the compartment p. Root_R_RXN-5283_p, encoded by Root_GN7V-65070 or Root_GN7V-67011 or Root_GN7V-47932 or Root_GN7V-64080.
- Root_131-OXO-MAGNESIUM-PROTOPORPHYRIN-IX-13-M + Root_NADPH + Root_OXYGEN-MOLECULE → Root_DIVINYL-PROTOCHLOROPHYLLIDE-A + Root_NADP + 2 Root_WATER in the compartment p. Root_R_RXN-5284_p, encoded by Root_GN7V-65070 or Root_GN7V-67011 or Root_GN7V-47932 or Root_GN7V-64080.
- Root_DIVINYL-PROTOCHLOROPHYLLIDE-A + Root_NADPH + Root_PROTON → Root_MONO-VINYL-PROTOCHLOROPHYLLIDE-A + Root_NADP in the compartment p. Root_R_RXN1F-72_p, no gene assigned.
- Root_MONO-VINYL-PROTOCHLOROPHYLLIDE-A + Root_NADPH + Root_PROTON → Root_CHLOROPHYLLIDE-A + Root_NADP in the compartment p. Root_R_RXN1F-10_p, encoded by Root_GN7V-61955 or Root_GN7V-63065 or Root_GN7V-46454.
- Root_CHLOROPHYLLIDE-A + Root_PHYTYL-PYROPHOSPHATE + Root_PROTON ⇌ Root_CHLOROPHYLL-A + Root_PPI in the compartment p. Root_R_RXN1F-66_p, encoded by Root_GN7V-57877 or Root_GN7V-45463 or Root_GN7V-44557 or Root_GN7V-48103.
- Root_OROTIDINE-5-PHOSPHATE + Root_PPI ⇌ Root_OROTATE + Root_PRPP in the compartment p. Root_R_OROPRIBTRANS-RXN_p, encoded by Root_GN7V-65730 or Root_GN7V-47880 or Root_GN7V-50831 or Root_GN7V-51377 or Root_GN7V-57705 or Root_GN7V-59686.
- Root_Stearoyl-ACPs + Root_WATER → Root_ACP + Root_PROTON + Root_STEARIC_ACID in the compartment p. Root_R_RXN-9548_p, no gene assigned.
- Root_Hexanoyl-ACPs + Root_MALONYL-ACP + Root_PROTON → Root_3-Oxo-octanoyl-ACPs + Root_ACP + Root_CARBON-DIOXIDE in the compartment p. Root_R_RXN-9523_p, encoded by Root_GN7V-56671 or Root_GN7V-63542 or Root_GN7V-67204.
- Root_3-Oxo-octanoyl-ACPs + Root_NADPH + Root_PROTON → Root_3-Hydroxy-octanoyl-ACPs + Root_NADP in the compartment p. Root_R_RXN-9524_p, no gene assigned.
- Root_3-Hydroxy-octanoyl-ACPs → Root_2-Octenoyl-ACPs + Root_WATER in the compartment p. Root_R_4.2.1.59-RXN_p, no gene assigned.
- Root_2-Octenoyl-ACPs + Root_NADH + Root_PROTON → Root_NAD + Root_Octanoyl-ACPs in the compartment p. Root_R_RXN-9659_p, encoded by Root_GN7V-46389 or Root_GN7V-45053 or Root_GN7V-40755 or Root_GN7V-51787.
- Root_MALONYL-ACP + Root_Octanoyl-ACPs + Root_PROTON → Root_3-oxo-decanoyl-ACPs + Root_ACP + Root_CARBON-DIOXIDE in the compartment p. Root_R_RXN-9527_p, encoded by Root_GN7V-56671 or Root_GN7V-63542 or Root_GN7V-67204.
- Root_3-oxo-decanoyl-ACPs + Root_NADPH + Root_PROTON → Root_Beta-hydroxydecanoyl-ACPs + Root_NADP in the compartment p. Root_R_RXN-9528_p, no gene assigned.
- Root_Beta-hydroxydecanoyl-ACPs → Root_Trans-D2-decenoyl-ACPs + Root_WATER in the compartment p. Root_R_RXN-9655_p, no gene assigned.
- Root_NADH + Root_PROTON + Root_Trans-D2-decenoyl-ACPs → Root_Decanoyl-ACPs + Root_NAD in the compartment p. Root_R_RXN-9660_p, encoded by Root_GN7V-46389 or Root_GN7V-45053 or Root_GN7V-40755 or Root_GN7V-51787.
- Root_Decanoyl-ACPs + Root_MALONYL-ACP + Root_PROTON → Root_3-oxo-dodecanoyl-ACPs + Root_ACP + Root_CARBON-DIOXIDE in the compartment p. Root_R_RXN-9531_p, encoded by Root_GN7V-56671 or Root_GN7V-63542 or Root_GN7V-67204.
- Root_3-oxo-dodecanoyl-ACPs + Root_NADPH + Root_PROTON → Root_NADP + Root_R-3-hydroxydodecanoyl-ACPs in the compartment p. Root_R_RXN-9532_p, no gene assigned.
- Root_R-3-hydroxydodecanoyl-ACPs → Root_Dodec-2-enoyl-ACPs + Root_WATER in the compartment p. Root_R_RXN-9533_p, no gene assigned.
- Root_Dodec-2-enoyl-ACPs + Root_NADH + Root_PROTON → Root_Dodecanoyl-ACPs + Root_NAD in the compartment p. Root_R_RXN-9661_p, encoded by Root_GN7V-46389 or Root_GN7V-45053 or Root_GN7V-40755 or Root_GN7V-51787.
- Root_Dodecanoyl-ACPs + Root_MALONYL-ACP + Root_PROTON → Root_3-oxo-myristoyl-ACPs + Root_ACP + Root_CARBON-DIOXIDE in the compartment p. Root_R_RXN-9535_p, encoded by Root_GN7V-56671 or Root_GN7V-63542 or Root_GN7V-67204.
- Root_3-oxo-myristoyl-ACPs + Root_NADPH + Root_PROTON → Root_NADP + Root_R-3-hydroxymyristoyl-ACPs in the compartment p. Root_R_RXN-9536_p, no gene assigned.
- Root_R-3-hydroxymyristoyl-ACPs → Root_Tetradec-2-enoyl-ACPs + Root_WATER in the compartment p. Root_R_RXN-9537_p, no gene assigned.
- Root_NADH + Root_PROTON + Root_Tetradec-2-enoyl-ACPs → Root_Myristoyl-ACPs + Root_NAD in the compartment p. Root_R_RXN-9662_p, encoded by Root_GN7V-46389 or Root_GN7V-45053 or Root_GN7V-40755 or Root_GN7V-51787.
- Root_MALONYL-ACP + Root_Myristoyl-ACPs + Root_PROTON → Root_3-oxo-palmitoyl-ACPs + Root_ACP + Root_CARBON-DIOXIDE in the compartment p. Root_R_RXN-9539_p, encoded by Root_GN7V-56671 or Root_GN7V-63542 or Root_GN7V-67204.
- Root_3-oxo-palmitoyl-ACPs + Root_NADPH + Root_PROTON → Root_NADP + Root_R-3-Hydroxypalmitoyl-ACPs in the compartment p. Root_R_RXN-9540_p, no gene assigned.
- Root_R-3-Hydroxypalmitoyl-ACPs → Root_2-Hexadecenoyl-ACPs + Root_WATER in the compartment p. Root_R_4.2.1.61-RXN_p, no gene assigned.
- Root_2-Hexadecenoyl-ACPs + Root_NADH + Root_PROTON → Root_NAD + Root_Palmitoyl-ACPs in the compartment p. Root_R_RXN-9663_p, encoded by Root_GN7V-46389 or Root_GN7V-45053 or Root_GN7V-40755 or Root_GN7V-51787.
- Root_Palmitoyl-ACPs + Root_WATER → Root_ACP + Root_PALMITATE + Root_PROTON in the compartment p. Root_R_RXN-9549_p, encoded by Root_GN7V-66555.
- Root_Hex-2-enoyl-ACPs + Root_NADH + Root_PROTON → Root_Hexanoyl-ACPs + Root_NAD in the compartment p. Root_R_RXN-9658_p, encoded by Root_GN7V-46389 or Root_GN7V-45053 or Root_GN7V-40755 or Root_GN7V-51787.
- Root_COPROPORPHYRINOGEN_III + Root_OXYGEN-MOLECULE + 2 Root_PROTON → 2 Root_CARBON-DIOXIDE + Root_PROTOPORPHYRINOGEN + 2 Root_WATER in the compartment p. Root_R_RXN0-1461_p, encoded by Root_GN7V-53535.
- 3 Root_OXYGEN-MOLECULE + Root_PROTOPORPHYRINOGEN → 3 Root_HYDROGEN-PEROXIDE + Root_PROTOPORPHYRIN_IX in the compartment p. Root_R_PROTOPORGENOXI-RXN_p, encoded by Root_GN7V-66107 or Root_GN7V-43672 or Root_GN7V-55416 or Root_GN7V-57197.
- Root_ATP + Root_Mg+2 + Root_PROTOPORPHYRIN_IX + Root_WATER → Root_ADP + Root_Mg-PROTOPORPHYRIN + 3 Root_PROTON + Root_Pi in the compartment p. Root_R_RXN1F-20_p, encoded by Root_GN7V-42998 or Root_GN7V-47184 or Root_GN7V-47678 or Root_GN7V-50214 or Root_GN7V-51355 or Root_GN7V-53438 or Root_GN7V-56962 or Root_GN7V-58834 or Root_GN7V-59948 or Root_GN7V-63381 or Root_GN7V-64120.
- Root_Mg-PROTOPORPHYRIN + Root_S-ADENOSYLMETHIONINE → Root_ADENOSYL-HOMO-CYS + Root_Mg-PROTOPORPHYRIN-MONOMETHYL-ESTER in the compartment p. Root_R_RXN-Mg-PROTOPORPHYRIN-METHYLESTER-SYN_p, encoded by Root_GN7V-66228 or Root_GN7V-61878 or Root_GN7V-63594.
- Root_ATP + Root_PROTON + Root_SULFATE → Root_APS + Root_PPI in the compartment p. Root_R_SULFATE-ADENYLYLTRANS-RXN_p, encoded by Root_GN7V-45513 or Root_GN7V-49196 or Root_GN7V-48687 or Root_GN7V-45934.
- 8 Root_PROTON + 6 Root_Reduced-ferredoxins + Root_SO3 → Root_HS + 6 Root_Oxidized-ferredoxins + 3 Root_WATER in the compartment p. Root_R_SULFITE-REDUCTASE-FERREDOXIN-RXN_p, encoded by Root_GN7V-41969 or Root_GN7V-46385.
- Root_ACETYLSERINE + Root_HS → Root_ACET + Root_CYS + Root_PROTON in the compartment p. Root_R_ACSERLY-RXN_p, encoded by Root_GN7V-50667 or Root_GN7V-42479 or Root_GN7V-51730 or Root_GN7V-63511 or Root_GN7V-57535 or Root_GN7V-44668 or Root_GN7V-56155 or Root_GN7V-49692 or Root_GN7V-42488 or Root_GN7V-63010 or Root_GN7V-52588 or Root_GN7V-63498 or Root_GN7V-47216 or Root_GN7V-42587 or Root_GN7V-47574 or Root_GN7V-54571 or Root_GN7V-56201 or Root_GN7V-48837 or Root_GN7V-58988.
- 4 Root_PROTON + Root_UROPORPHYRINOGEN-III → 4 Root_CARBON-DIOXIDE + Root_COPROPORPHYRINOGEN_III in the compartment p. Root_R_UROGENDECARBOX-RXN_p, encoded by Root_GN7V-57544 or Root_GN7V-43289 or Root_GN7V-54253 or Root_GN7V-54443.
- Root_3-P-SERINE + Root_WATER → Root_Pi + Root_SER in the compartment p. Root_R_RXN0-5114_p, encoded by Root_GN7V-61152 or Root_GN7V-64505.
- Root_INDOLE + Root_SER → Root_TRP + Root_WATER in the compartment p. Root_R_RXN0-2382_p, encoded by Root_GN7V-56753 or Root_GN7V-56577 or Root_GN7V-63395 or Root_GN7V-49636 or Root_GN7V-59000 or Root_GN7V-53307 or Root_GN7V-43081 or Root_GN7V-50066.
- Root_ACETYL-COA + Root_SER → Root_ACETYLSERINE + Root_CO-A in the compartment p. Root_R_SERINE-O-ACETTRAN-RXN_p, encoded by Root_GN7V-44308 or Root_GN7V-44907 or Root_GN7V-51161 or Root_GN7V-52357 or Root_GN7V-53129 or Root_GN7V-54891 or Root_GN7V-55149 or Root_GN7V-57443 or Root_GN7V-62125 or Root_GN7V-63283 or Root_GN7V-63617 or Root_GN7V-63880.
- Root_RIBOSE-5P ⇌ Root_RIBULOSE-5P in the compartment p. Root_R_RIB5PISOM-RXN_p, encoded by Root_GN7V-65029 or Root_GN7V-65221 or Root_GN7V-65586 or Root_GN7V-44832 or Root_GN7V-49691 or Root_GN7V-49897 or Root_GN7V-51962 or Root_GN7V-57111.
- Root_ATP + Root_RIBULOSE-5P → Root_ADP + Root_D-RIBULOSE-15-P2 + Root_PROTON in the compartment p. Root_R_PHOSPHORIBULOKINASE-RXN_p, encoded by Root_GN7V-45042 or Root_GN7V-46588.
- Root_RIBULOSE-5P ⇌ Root_XYLULOSE-5-PHOSPHATE in the compartment p. Root_R_RIBULP3EPIM-RXN_p, encoded by Root_GN7V-41309 or Root_GN7V-41776 or Root_GN7V-44965 or Root_GN7V-61836.
- Root_ERYTHROSE-4P + Root_XYLULOSE-5-PHOSPHATE ⇌ Root_FRUCTOSE-6P + Root_GAP in the compartment p. Root_R_2TRANSKETO-RXN_p, no gene assigned.
- Root_ATP + Root_FRUCTOSE-6P → Root_ADP + Root_FRUCTOSE-16-DIPHOSPHATE + Root_PROTON in the compartment p. Root_R_6PFRUCTPHOS-RXN_p, encoded by Root_GN7V-65207 or Root_GN7V-65792 or Root_GN7V-66059 or Root_GN7V-66538 or Root_GN7V-66593 or Root_GN7V-66703 or Root_GN7V-42242 or Root_GN7V-44356 or Root_GN7V-45920 or Root_GN7V-46025 or Root_GN7V-46497 or Root_GN7V-46717 or Root_GN7V-47824 or Root_GN7V-48632 or Root_GN7V-50393 or Root_GN7V-52061 or Root_GN7V-52451 or Root_GN7V-52576 or Root_GN7V-52637 or Root_GN7V-55844 or Root_GN7V-56956 or Root_GN7V-58595 or Root_GN7V-62507.
- Root_FRUCTOSE-16-DIPHOSPHATE ⇌ Root_DIHYDROXY-ACETONE-PHOSPHATE + Root_GAP in the compartment p. Root_R_F16ALDOLASE-RXN_p, encoded by Root_GN7V-64230 or Root_GN7V-58287 or Root_GN7V-51992 or Root_GN7V-61737 or Root_GN7V-51502 or Root_GN7V-56214 or Root_GN7V-58257 or Root_GN7V-50120 or Root_GN7V-55582 or Root_GN7V-48939 or Root_GN7V-48629 or Root_GN7V-52776 or Root_GN7V-44396 or Root_GN7V-52823 or Root_GN7V-40724.
- Root_GAP ⇌ Root_DIHYDROXY-ACETONE-PHOSPHATE in the compartment p. Root_R_TRIOSEPISOMERIZATION-RXN_p, encoded by Root_GN7V-41195 or Root_GN7V-43566 or Root_GN7V-43698 or Root_GN7V-44268 or Root_GN7V-44948 or Root_GN7V-49009.
- Root_D-SEDOHEPTULOSE-7-P + Root_GAP ⇌ Root_ERYTHROSE-4P + Root_FRUCTOSE-6P in the compartment p. Root_R_TRANSALDOL-RXN_p, encoded by Root_GN7V-52131 or Root_GN7V-41794 or Root_GN7V-66137 or Root_GN7V-43275 or Root_GN7V-44281 or Root_GN7V-47685 or Root_GN7V-48576 or Root_GN7V-49673 or Root_GN7V-53793 or Root_GN7V-58562 or Root_GN7V-59280 or Root_GN7V-60743 or Root_GN7V-63550 or Root_GN7V-64056.
- Root_GLC-6-P ⇌ Root_FRUCTOSE-6P in the compartment p. Root_R_PGLUCISOM-RXN_p, encoded by Root_GN7V-56508 or Root_GN7V-49500 or Root_GN7V-43227 or Root_GN7V-59974 or Root_GN7V-47550.
- Root_ATP + Root_SHIKIMATE → Root_ADP + Root_PROTON + Root_SHIKIMATE-5P in the compartment p. Root_R_SHIKIMATE-KINASE-RXN_p, encoded by Root_GN7V-65606 or Root_GN7V-45203 or Root_GN7V-45384 or Root_GN7V-49437 or Root_GN7V-60907 or Root_GN7V-64216.
- Root_CHORISMATE + Root_GLN → Root_4-AMINO-4-DEOXYCHORISMATE + Root_GLT in the compartment p. Root_R_PABASYN-RXN_p, encoded by Root_GN7V-48385 or Root_GN7V-50284.
- Root_4-AMINO-4-DEOXYCHORISMATE → Root_P-AMINO-BENZOATE + Root_PROTON + Root_PYRUVATE in the compartment p. Root_R_ADCLY-RXN_p, encoded by Root_GN7V-50730 or Root_GN7V-51044 or Root_GN7V-53933 or Root_GN7V-61985 or Root_GN7V-62312.
- Root_R-3-hydroxystearoyl-ACPs → Root_Octadec-2-enoyl-ACPs + Root_WATER in the compartment p. Root_R_RXN-9634_p, no gene assigned.
- Root_CHORISMATE ⇌ Root_PREPHENATE in the compartment p. Root_R_CHORISMATEMUT-RXN_p, encoded by Root_GN7V-45275 or Root_GN7V-45615 or Root_GN7V-46501 or Root_GN7V-48809 or Root_GN7V-52517 or Root_GN7V-54594 or Root_GN7V-55406 or Root_GN7V-58256 or Root_GN7V-63093 or Root_GN7V-64424.
- Root_R-3-hydroxyhexanoyl-ACPs → Root_Hex-2-enoyl-ACPs + Root_WATER in the compartment p. Root_R_RXN-9520_p, no gene assigned.
- Root_HYDROXYMETHYLBILANE → Root_UROPORPHYRINOGEN-III + Root_WATER in the compartment p. Root_R_UROGENIIISYN-RXN_p, encoded by Root_GN7V-57424 or Root_GN7V-58710.
- Root_DELTA3-ISOPENTENYL-PP ⇌ Root_CPD-4211 in the compartment p. Root_R_IPPISOM-RXN_p, encoded by Root_GN7V-65186 or Root_GN7V-40787 or Root_GN7V-52738.
- Root_ATP + Root_CMP → Root_ADP + Root_CDP in the compartment p. Root_R_CMPKI-RXN_p, encoded by Root_GN7V-54701 or Root_GN7V-57850.
- Root_ATP + Root_L-ASPARTATE → Root_ADP + Root_L-BETA-ASPARTYL-P in the compartment p. Root_R_ASPARTATEKIN-RXN_p, encoded by Root_GN7V-42560 or Root_GN7V-43545 or Root_GN7V-44712 or Root_GN7V-49052 or Root_GN7V-54425 or Root_GN7V-60591 or Root_GN7V-64126.
- Root_ATP + Root_GLYCERATE → Root_ADP + Root_G3P + Root_PROTON in the compartment p. Root_R_GLY3KIN-RXN_p, encoded by Root_GN7V-41514 or Root_GN7V-45904.
- Root_D-ERYTHRO-IMIDAZOLE-GLYCEROL-P → Root_IMIDAZOLE-ACETOL-P + Root_WATER in the compartment p. Root_R_IMIDPHOSDEHYD-RXN_p, encoded by Root_GN7V-43656 or Root_GN7V-46424 or Root_GN7V-59941.
- Root_UDP-GLUCOSE → Root_CELLULOSE + Root_PROTON + Root_UDP in the cytosol. Root_R_CELLULOSE-SYNTHASE-UDP-FORMING-RXN_c, encoded by Root_GN7V-65475 or Root_GN7V-41012 or Root_GN7V-41082 or Root_GN7V-42567 or Root_GN7V-42790 or Root_GN7V-44026 or Root_GN7V-44174 or Root_GN7V-44503 or Root_GN7V-44858 or Root_GN7V-44897 or Root_GN7V-45176 or Root_GN7V-45179 or Root_GN7V-45264 or Root_GN7V-45639 or Root_GN7V-45903 or Root_GN7V-46533 or Root_GN7V-46755 or Root_GN7V-46950 or Root_GN7V-47758 or Root_GN7V-47877 or Root_GN7V-48070 or Root_GN7V-48115 or Root_GN7V-48358 or Root_GN7V-48919 or Root_GN7V-49792 or Root_GN7V-50888 or Root_GN7V-51037 or Root_GN7V-51192 or Root_GN7V-53794 or Root_GN7V-53955 or Root_GN7V-53987 or Root_GN7V-54811 or Root_GN7V-55070 or Root_GN7V-55747 or Root_GN7V-56222 or Root_GN7V-56713 or Root_GN7V-57147 or Root_GN7V-57756 or Root_GN7V-57979 or Root_GN7V-58575 or Root_GN7V-58597 or Root_GN7V-59794 or Root_GN7V-60258 or Root_GN7V-60543 or Root_GN7V-60598 or Root_GN7V-61318 or Root_GN7V-62414 or Root_GN7V-62938 or Root_GN7V-62964 or Root_GN7V-63045 or Root_GN7V-63252 or Root_GN7V-63476 or Root_GN7V-63528.
- Root_LL-DIAMINOPIMELATE ⇌ Root_MESO-DIAMINOPIMELATE in the compartment p. Root_R_DIAMINOPIMEPIM-RXN_p, encoded by Root_GN7V-56552 or Root_GN7V-62720.
- Root_DELTA3-ISOPENTENYL-PP ⇌ Root_CPD-4211 in the cytosol. Root_R_IPPISOM-RXN_c, encoded by Root_GN7V-65186 or Root_GN7V-40787 or Root_GN7V-52738.
- Root_PHE → Root_AMMONIUM + Root_CPD-674 in the cytosol. Root_R_PHENYLALANINE-AMMONIA-LYASE-RXN_c, encoded by Root_GN7V-43974 or Root_GN7V-44073 or Root_GN7V-49999 or Root_GN7V-53008 or Root_GN7V-55390 or Root_GN7V-61343 or Root_GN7V-63379 or Root_GN7V-63870.
- Root_ATP + Root_CPD-499 → Root_ADP + Root_CPD-641 in the compartment x. Root_R_PHOSPHOMEVALONATE-KINASE-RXN_x, encoded by Root_GN7V-52565 or Root_GN7V-63151.
- Root_ATP + Root_CPD-641 → Root_ADP + Root_CARBON-DIOXIDE + Root_DELTA3-ISOPENTENYL-PP + Root_Pi in the compartment x. Root_R_DIPHOSPHOMEVALONTE-DECARBOXYLASE-RXN_x, encoded by Root_GN7V-40834 or Root_GN7V-63310.
- Root_DELTA3-ISOPENTENYL-PP ⇌ Root_CPD-4211 in the compartment x. Root_R_IPPISOM-RXN_x, encoded by Root_GN7V-65186 or Root_GN7V-40787 or Root_GN7V-52738.
- Root_N-5-PHOSPHORIBOSYL-ANTHRANILATE ⇌ Root_CARBOXYPHENYLAMINO-DEOXYRIBULOSE-P in the compartment p. Root_R_PRAISOM-RXN_p, encoded by Root_GN7V-46890 or Root_GN7V-47929.
- Root_CIT → Root_THREO-DS-ISO-CITRATE in the cytosol. Root_R_RXN-14047_c, encoded by Root_GN7V-65505 or Root_GN7V-65581 or Root_GN7V-66543 or Root_GN7V-66916 or Root_GN7V-60027 or Root_GN7V-52038 or Root_GN7V-56776 or Root_GN7V-58050 or Root_GN7V-55513 or Root_GN7V-42623 or Root_GN7V-46281 or Root_GN7V-54208 or Root_GN7V-56050 or Root_GN7V-58920.
- Root_MET → Root_CPD-15056 + Root_CPD-7671 + Root_PROTON in the cytosol. Root_R_RXN-14301_c, encoded by Root_GN7V-46373 or Root_GN7V-57871 or Root_GN7V-42135 or Root_GN7V-64903 or Root_GN7V-66305.
- Root_CPD-15056 → Root_CPD-16013 in the cytosol. Root_R_RXN-15121_c, no gene assigned.
- Root_DI-H-OROTATE + Root_Ubiquinones → Root_OROTATE + Root_Ubiquinols in the cytosol. Root_R_RXN0-6491_c, encoded by Root_GN7V-51930 or Root_GN7V-62675.
- Root_L-GAMMA-GLUTAMYLCYSTEINE → Root_5-OXOPROLINE + Root_CYS in the cytosol. Root_R_RXNQT-4305_c, no gene assigned.
- Root_DUMP + Root_METHYLENE-THF → Root_DIHYDROFOLATE + Root_TMP in the mitochondrion. Root_R_THYMIDYLATESYN-RXN_m, encoded by Root_GN7V-54769 or Root_GN7V-59039 or Root_GN7V-62268 or Root_GN7V-62526 or Root_G-7081.
- Root_DIHYDROFOLATE + Root_NADPH + Root_PROTON → Root_NADP + Root_THF in the mitochondrion. Root_R_DIHYDROFOLATEREDUCT-RXN_m, encoded by Root_G-7081 or Root_GN7V-65138 or Root_GN7V-66144 or Root_GN7V-67142 or Root_GN7V-62526 or Root_GN7V-59039 or Root_GN7V-54769 or Root_GN7V-62268 or Root_G-7081.
- Root_NADP + Root_THREO-DS-ISO-CITRATE ⇌ Root_2-KETOGLUTARATE + Root_CARBON-DIOXIDE + Root_NADPH in the mitochondrion. Root_R_ISOCITDEH-RXN_m, encoded by Root_GN7V-41191 or Root_GN7V-41964 or Root_GN7V-49349 or Root_GN7V-50896 or Root_GN7V-54368 or Root_GN7V-59138.
- Root_2-KETOGLUTARATE + Root_CO-A + Root_NAD → Root_CARBON-DIOXIDE + Root_NADH + Root_SUC-COA in the mitochondrion. Root_R_2OXOGLUTARATEDEH-RXN_m, no gene assigned.
- Root_HCO3 + Root_PROTON ⇌ Root_CARBON-DIOXIDE + Root_WATER in the mitochondrion. Root_R_RXN0-5224_m, no gene assigned.
- Root_CIT ⇌ Root_CIS-ACONITATE + Root_WATER in the mitochondrion. Root_R_ACONITATEDEHYDR-RXN_m, encoded by Root_GN7V-65505 or Root_GN7V-65581 or Root_GN7V-66543 or Root_GN7V-66916 or Root_GN7V-42623 or Root_GN7V-46281 or Root_GN7V-52038 or Root_GN7V-54208 or Root_GN7V-55513 or Root_GN7V-56050 or Root_GN7V-56776 or Root_GN7V-58050 or Root_GN7V-58920 or Root_GN7V-60027.